AGORA2 Enterococcus faecalis B2535: Glutathione metabolism
Organism: Enterococcus faecalis B2535
4 reactions and 4 genes.

reaction | equation | compartment | EC | gene rule | PMID
Alanyl Aminopeptidase (Cys-Gly) | L-cysteinylglycine + H2O → L-cysteine + Glycine | cytosol | 3.4.11.1, 3.4.11.2, 3.4.11.23, 3.4.13.-, 3.4.13.18 | S9Y_RS15455 or S9Y_RS09475 | -
Gamma-Glutamylcysteine Synthetase | ATP + L-cysteine + L-glutamate → ADP + gamma-L-Glutamyl-L-cysteine + H+ + phosphate | cytosol | 6.3.2.2 | S9Y_RS18025 | -
Glutathione Synthetase | ATP + gamma-L-Glutamyl-L-cysteine + Glycine → ADP + Reduced glutathione + H+ + phosphate | cytosol | 6.3.2.3 | S9Y_RS18025 | -
glutathione disulfide reductase | 2 Reduced glutathione + NADP+ ⇌ Oxidized glutathione + H+ + NADPH | cytosol | 1.8.1.7 | S9Y_RS18830 | -